A KEGG organism pathway
Organism: Yersinia hibernica LC20 (Prokaryotes > Bacteria > Enterobacteria > Yersinia)
Derived from the reference map by orthology, which does not show that the pathway is active here.
Only part of this genome's gene assignments is listed here.

Genes
LC20_02704: type 1 fimbrial protein [K07345]
LC20_02758: type 1 fimbrial protein [K07345]
LC20_02764: type 1 fimbrial protein [K07345]
LC20_03794: fimbrial protein [K07345]
LC20_01543: type III secretion system protein [K13285]
LC20_01545: IpaD/SipD/SspD family type III secretion system needle tip protein [K13287]

The pathway described above: Shigellosis - Yersinia hibernica LC20
KEGG pathway yel05131
Class: Human Diseases > Infectious disease: bacterial

Shigellosis, or bacillary dysentery, is an intestinal infection caused by Shigella, a genus of enterobacteria. Shigella are potential food-borne pathogens that are capable of colonizing the intestinal epithelium by exploiting epithelial-cell functions and circumventing the host innate immune response. During basolateral entry into the host-cell cytoplasm, Shigella deliver a subset of effectors into the host cells through the type III secretion system. The effectors induce membrane ruffling through the stimulation of the Rac1-WAVE-Arp2/3 pathway, enabling bacterial entry into the epithelial cells. During multiplication within the cells, Shigella secrete another subset of effectors. VirG induces actin polymerization at one pole of the bacteria, allowing the bacteria to spread intracellularly and to infect adjacent cells. OspF, OspG and IpaH(9.8) downregulate the production of proinflammatory cytokines such as IL-8, helping bacteria circumvent the innate immune response.
